A KEGG organism pathway
Organism: Rhodopseudomonas palustris BisA53 (Prokaryotes > Bacteria > Alphaproteobacteria > Rhodopseudomonas)
Derived from the reference map by orthology, which does not show that the pathway is active here.

Reaction sequence 1 (genes listed for only part of it):
Step 1: D-Glyceraldehyde 3-phosphate + Pyruvate <=> 1-Deoxy-D-xylulose 5-phosphate. Pyruvate + D-Glyceraldehyde 3-phosphate <=> 1-Deoxy-D-xylulose 5-phosphate + CO2 (R05636, EC 2.2.1.7). Catalysed by 1-deoxy-D-xylulose-5-phosphate synthase: RPE_1067.
Step 2: 1-Deoxy-D-xylulose 5-phosphate => 2-C-Methyl-D-erythritol 4-phosphate. 2-C-Methyl-D-erythritol 4-phosphate + NADP+ <=> 1-Deoxy-D-xylulose 5-phosphate + NADPH + H+ (R05688, EC 1.1.1.267). Catalysed by 1-deoxy-D-xylulose-5-phosphate reductoisomerase: RPE_2559.
Step 3: 2-C-Methyl-D-erythritol 4-phosphate => 4-(Cytidine 5'-diphospho)-2-C-methyl-D-erythritol. 2-C-Methyl-D-erythritol 4-phosphate + CTP <=> 4-(Cytidine 5'-diphospho)-2-C-methyl-D-erythritol + Diphosphate (R05633, EC 2.7.7.60). Catalysed by 2-C-methyl-D-erythritol 4-phosphate cytidylyltransferase / 2-C-methyl-D-erythritol 2,4-cyclodiphosphate synthase: RPE_2755.
Step 4: 4-(Cytidine 5'-diphospho)-2-C-methyl-D-erythritol => 2-Phospho-4-(cytidine 5'-diphospho)-2-C-methyl-D-erythritol. 4-(Cytidine 5'-diphospho)-2-C-methyl-D-erythritol + ATP <=> 2-Phospho-4-(cytidine 5'-diphospho)-2-C-methyl-D-erythritol + ADP (R05634, EC 2.7.1.148). Catalysed by 4-diphosphocytidyl-2-C-methyl-D-erythritol kinase: RPE_4419.
Step 5: 2-Phospho-4-(cytidine 5'-diphospho)-2-C-methyl-D-erythritol => 2-C-Methyl-D-erythritol 2,4-cyclodiphosphate. 2-Phospho-4-(cytidine 5'-diphospho)-2-C-methyl-D-erythritol <=> 2-C-Methyl-D-erythritol 2,4-cyclodiphosphate + CMP (R05637, EC 4.6.1.12). Catalysed by 2-C-methyl-D-erythritol 4-phosphate cytidylyltransferase / 2-C-methyl-D-erythritol 2,4-cyclodiphosphate synthase: RPE_2755.
Step 6: 2-C-Methyl-D-erythritol 2,4-cyclodiphosphate => 1-Hydroxy-2-methyl-2-butenyl 4-diphosphate. 2-C-Methyl-D-erythritol 2,4-cyclodiphosphate + 2 Reduced ferredoxin <=> 1-Hydroxy-2-methyl-2-butenyl 4-diphosphate + H2O + 2 Oxidized ferredoxin (R08689, EC 1.17.7.1). Catalysed by (E)-4-hydroxy-3-methylbut-2-enyl-diphosphate synthase: RPE_0183. Alternatively: 1-Hydroxy-2-methyl-2-butenyl 4-diphosphate + H2O + Oxidized flavodoxin <=> 2-C-Methyl-D-erythritol 2,4-cyclodiphosphate + Reduced flavodoxin (R10859, EC 1.17.7.3). Catalysed by (E)-4-hydroxy-3-methylbut-2-enyl-diphosphate synthase: RPE_0183.
Step 7: 1-Hydroxy-2-methyl-2-butenyl 4-diphosphate => Isopentenyl diphosphate. 1-Hydroxy-2-methyl-2-butenyl 4-diphosphate + 2 Reduced ferredoxin + 2 H+ <=> Isopentenyl diphosphate + 2 Oxidized ferredoxin + H2O (R05884, EC 1.17.7.4). Catalysed by 4-hydroxy-3-methylbut-2-en-1-yl diphosphate reductase: RPE_1816, RPE_4130.
Step 8: Isopentenyl diphosphate <=> Dimethylallyl diphosphate. Reaction R01123. No gene is listed for this step.

Reaction sequence 2:
Step 1: Dimethylallyl diphosphate + Isopentenyl diphosphate => Geranyl diphosphate. Dimethylallyl diphosphate + Isopentenyl diphosphate <=> Diphosphate + Geranyl diphosphate (R01658, EC 2.5.1.1). Catalysed by farnesyl diphosphate synthase: RPE_0176; geranylgeranyl diphosphate synthase, type II: RPE_1324.
Step 2: Geranyl diphosphate + Isopentenyl diphosphate => trans,trans-Farnesyl diphosphate. Geranyl diphosphate + Isopentenyl diphosphate <=> Diphosphate + trans,trans-Farnesyl diphosphate (R02003, EC 2.5.1.10). Catalysed by farnesyl diphosphate synthase: RPE_0176; geranylgeranyl diphosphate synthase, type II: RPE_1324.
Step 3: trans,trans-Farnesyl diphosphate + Isopentenyl diphosphate => Geranylgeranyl diphosphate. trans,trans-Farnesyl diphosphate + Isopentenyl diphosphate <=> Diphosphate + Geranylgeranyl diphosphate (R02061, EC 2.5.1.29). Catalysed by geranylgeranyl diphosphate synthase, type II: RPE_1324.

Further reactions:
  Acetyl-CoA <=> Acetoacetyl-CoA. 2 Acetyl-CoA <=> CoA + Acetoacetyl-CoA (R00238, EC 2.3.1.16, 2.3.1.9). Catalysed by acetyl-CoA C-acetyltransferase: RPE_0168, RPE_0673, RPE_1701, RPE_2372, RPE_4198; acetyl-CoA acyltransferase: RPE_3778.
  trans-Anhydromevalonate 5-phosphate => Isopentenyl phosphate. trans-Anhydromevalonate 5-phosphate <=> Isopentenyl phosphate + CO2 (R12895, EC 4.1.1.126). Catalysed by flavin prenyltransferase: RPE_4743.
  1-Hydroxy-2-methyl-2-butenyl 4-diphosphate => Dimethylallyl diphosphate. Dimethylallyl diphosphate + 2 Oxidized ferredoxin + H2O <=> 1-Hydroxy-2-methyl-2-butenyl 4-diphosphate + 2 Reduced ferredoxin + 2 H+ (R08210, EC 1.17.7.4). Catalysed by 4-hydroxy-3-methylbut-2-en-1-yl diphosphate reductase: RPE_1816, RPE_4130.
  trans,trans-Farnesyl diphosphate => di-trans,poly-cis-Undecaprenyl diphosphate. trans,trans-Farnesyl diphosphate + 8 Isopentenyl diphosphate <=> di-trans,poly-cis-Undecaprenyl diphosphate + 8 Diphosphate (R06447, EC 2.5.1.31). Catalysed by undecaprenyl diphosphate synthase: RPE_2557.
  trans,trans-Farnesyl diphosphate => all-trans-Octaprenyl diphosphate. trans,trans-Farnesyl diphosphate + 5 Isopentenyl diphosphate <=> all-trans-Octaprenyl diphosphate + 5 Diphosphate (R09248, EC 2.5.1.90). Catalysed by octaprenyl-diphosphate synthase: RPE_4416.
  Geranylgeranyl diphosphate => Phytyl diphosphate. Geranylgeranyl diphosphate + 3 H+ + 3 NADPH <=> Phytyl diphosphate + 3 NADP+ (R02063, EC 1.3.1.83). Catalysed by geranylgeranyl diphosphate/geranylgeranyl-bacteriochlorophyllide a reductase: RPE_1338.

This pathway is Terpenoid backbone biosynthesis - Rhodopseudomonas palustris BisA53.
KEGG pathway rpe00900
Class: Metabolism > Metabolism of terpenoids and polyketides
